One subsystem of akk_GCF_018847135.1 (Zhangjyfree/fast-mic-manuscript), a genome-scale metabolic model of an organism or community that the file does not name: 7 reactions and 6 genes.

- H+ + meso-2,6-Diaminopimelate => CO2 + L-Lysine in the cytosol. meso-2,6-diaminoheptanedioate carboxy-lyase (L-lysine-forming) (EC 4.1.1.20), encoded by NZ_CP072025_1_811.
- ATP + L-Aspartate <=> ADP + 4-Phospho-L-aspartate in the cytosol. ATP:L-aspartate 4-phosphotransferase (EC 2.7.2.4), encoded by NZ_CP072025_1_2230.
- Phosphate + NADP + L-Aspartate4-semialdehyde <=> H+ + NADPH + 4-Phospho-L-aspartate in the cytosol. L-Aspartate-4-semialdehyde:NADP+ oxidoreductase (phosphorylating) (EC 1.2.1.11), encoded by NZ_CP072025_1_1397.
- Pyruvate + L-Aspartate4-semialdehyde => H2O + H+ + (2S,4S)-4-Hydroxy-2,3,4,5-tetrahydrodipicolinate in the cytosol. L-Aspartate-4-semialdehyde hydro-lyase (adding pyruvate and cyclizing) (EC 4.3.3.7), encoded by NZ_CP072025_1_295.
- H+ + NADH + (2S,4S)-4-Hydroxy-2,3,4,5-tetrahydrodipicolinate => H2O + NAD + tetrahydrodipicolinate in the cytosol. 2,3,4,5-Tetrahydrodipicolinate:NAD+ oxidoreductase (EC 1.17.1.8), encoded by NZ_CP072025_1_294.
- H+ + NADPH + (2S,4S)-4-Hydroxy-2,3,4,5-tetrahydrodipicolinate => H2O + NADP + tetrahydrodipicolinate in the cytosol. 2,3,4,5-Tetrahydrodipicolinate:NADP+ oxidoreductase (EC 1.17.1.8), encoded by NZ_CP072025_1_294.
- H2O + N-acetyl-LL-2,6-diaminopimelate => Acetate + LL-2,6-Diaminopimelate in the cytosol. N6-Acetyl-LL-2,6-diaminoheptanedioate amidohydrolase (EC 3.5.1.47), encoded by NZ_CP072025_1_756.

Subsystem: L-lysine biosynthesis II